Aminobenzoate degradation - Pseudonocardia sp. EC080625-04
KEGG pathway psee00627
Organism: Pseudonocardia sp. EC080625-04 (Prokaryotes > Bacteria > Actinomycetota > Pseudonocardia)
Projected from a reference pathway through KEGG orthologs, so not all of it need apply to this organism.
Class: Metabolism > Xenobiotics biodegradation and metabolism

Reactions
Benzoyl phosphate => Benzoate. Benzoyl phosphate + H2O <=> Benzoate + Orthophosphate (R01421, EC 3.6.1.7). Catalysed by acylphosphatase: FRP1_18840.
4-Hydroxybenzaldehyde => 4-Hydroxybenzoate. 4-Hydroxybenzaldehyde + NAD+ + H2O <=> 4-Hydroxybenzoate + NADH + H+ (R01293, EC 1.2.1.28). Catalysed by benzaldehyde dehydrogenase (NAD): FRP1_10305.
4-Hydroxyphenylglyoxylate => 4-Hydroxybenzaldehyde. 4-Hydroxyphenylglyoxylate <=> 4-Hydroxybenzaldehyde + CO2 (R02672, EC 4.1.1.7). Catalysed by benzoylformate decarboxylase: FRP1_13080.
Parathion => Paraoxon. Parathion + [Reduced NADPH---hemoprotein reductase] + Oxygen <=> Paraoxon + [Oxidized NADPH---hemoprotein reductase] + Sulfur + H2O (R05259, EC 1.14.14.1). Catalysed by cytochrome P450 / NADPH-cytochrome P450 reductase: FRP1_10540.
alpha-Oxo-benzeneacetic acid => Benzaldehyde. alpha-Oxo-benzeneacetic acid <=> Benzaldehyde + CO2 (R01764, EC 4.1.1.7). Catalysed by benzoylformate decarboxylase: FRP1_13080.
Benzaldehyde => Benzoate. Benzaldehyde + NAD+ + H2O <=> Benzoate + NADH + H+ (R01419, EC 1.2.1.28). Catalysed by benzaldehyde dehydrogenase (NAD): FRP1_10305.
Crotonoyl-CoA => (S)-3-Hydroxybutanoyl-CoA. (S)-3-Hydroxybutanoyl-CoA <=> Crotonoyl-CoA + H2O (R03026, EC 4.2.1.17). Catalysed by enoyl-CoA hydratase: FRP1_01365, FRP1_03635, FRP1_10830.
Benzonitrile => Benzamide. Benzonitrile + H2O <=> Benzamide (R05596, EC 4.2.1.84). Catalysed by nitrile hydratase subunit alpha: FRP1_06445, FRP1_11845, FRP1_22640; nitrile hydratase subunit beta: FRP1_11850, FRP1_06440, FRP1_22645.
Benzamide => Benzoate. Benzamide + H2O <=> Benzoate + Ammonia (R05590, EC 3.5.1.4). Catalysed by amidase: FRP1_29385, FRP1_20085, FRP1_25120, FRP1_11865, FRP1_28425, FRP1_28905, FRP1_01380.
2-Pyrone-4,6-dicarboxylate => (1E)-4-Oxobut-1-ene-1,2,4-tricarboxylate. 2-Pyrone-4,6-dicarboxylate + H2O <=> (1E)-4-Oxobut-1-ene-1,2,4-tricarboxylate (R04277, EC 3.1.1.57). Catalysed by 2-pyrone-4,6-dicarboxylate lactonase: FRP1_17600.
